# Cardiolipin Biosynthesis CL(20:5(5Z,8Z,11Z,14Z,17Z)/14:0/18:4(6Z,9Z,12Z,15Z)/14:0) (SMP0229434)

Organism: Homo sapiens
Category: Metabolite Pathway / Metabolic

## Description
Cardiolipin (CL) is an important component of the inner mitochondrial membrane where it constitutes about 20% of the total lipid composition. It is essential for the optimal function of numerous enzymes that are involved in mitochondrial energy metabolism (Wikipedia). Cardiolipin biosynthesis occurs mainly in the mitochondria, but there also exists an alternative synthesis route for CDP-diacylglycerol that takes place in the endoplasmic reticulum. This second route may supplement this pathway. All membrane-localized enzymes are coloured dark green in the image. First, dihydroxyacetone phosphate (or glycerone phosphate) from glycolysis is used by the cytosolic enzyme glycerol-3-phosphate dehydrogenase [NAD(+)] to synthesize sn-glycerol 3-phosphate. Second, the mitochondrial outer membrane enzyme glycerol-3-phosphate acyltransferase esterifies an acyl-group to the sn-1 position of sn-glycerol 3-phosphate to form 1-acyl-sn-glycerol 3-phosphate (lysophosphatidic acid or LPA). Third, the enzyme 1-acyl-sn-glycerol-3-phosphate acyltransferase converts LPA into phosphatidic acid (PA or 1,2-diacyl-sn-glycerol 3-phosphate) by esterifying an acyl-group to the sn-2 position of the glycerol backbone. PA is then transferred to the inner mitochondrial membrane to continue cardiolipin synthesis. Fourth, magnesium-dependent phosphatidate cytidylyltransferase catalyzes the conversion of PA into CDP-diacylglycerol. Fifth, CDP-diacylglycerol--glycerol-3-phosphate 3-phosphatidyltransferase synthesizes phosphatidylglycerophosphate (PGP). Sixth, phosphatidylglycerophosphatase and protein-tyrosine phosphatase dephosphorylates PGP to form phosphatidylglycerol (PG). Last, cardiolipin synthase catalyzes the synthesis of cardiolipin by transferring a phosphatidyl group from a second CDP-diacylglycerol to PG. It requires a divalent metal cation cofactor.

## Reactions among these elements
1. Dihydroxyacetone phosphate + NADH => Glycerol 3-phosphate + NAD; catalyst: Glycerol-3-phosphate dehydrogenase [NAD(+)], cytoplasmic (GPD1)
2. Eicosapentaenoyl-CoA + Glycerol 3-phosphate => Coenzyme A + LysoPA(20:5(5Z,8Z,11Z,14Z,17Z)/0:0); catalyst: Glycerol-3-phosphate acyltransferase (GPAM)

## Proteins
Glycerol-3-phosphate dehydrogenase [NAD(+)], cytoplasmic (GPD1, P21695); 1-Acyl-sn-glycerol-3-phosphate acyltransferase epsilon (AGPAT5, Q9NUQ2); Phosphatidate cytidylyltransferase 2 (CDS2, O95674); CDP-diacylglycerol--glycerol-3-phosphate 3-phosphatidyltransferase, mitochondrial (PGS1, Q32NB8); Phosphatidylglycerophosphatase and protein-tyrosine phosphatase 1 (PTPMT1, Q8WUK0); Cardiolipin synthase (CRLS1, Q9UJA2); Glycerol-3-phosphate acyltransferase

## Genes in the diagram
GPAM

## Metabolites
Coenzyme A; Cytidine monophosphate; Cytidine triphosphate; Dihydroxyacetone phosphate; Eicosapentaenoyl-CoA; Glycerol 3-phosphate; Hydrogen Ion; LysoPA(20:5(5Z,8Z,11Z,14Z,17Z)/0:0); NAD; NADH; PA(20:5(5Z,8Z,11Z,14Z,17Z)/14:0); PG(16:0/16:0); Phosphate; Pyrophosphate; Tetradecanoyl-CoA ; Water

## References
PMID 16678169, PMID 21173190, PMID 22409430, PMID 18238778, PMID 16460752, PMID 24549054, PMID 7772607, PMID 14702039, PMID 17974005